# Cardiolipin Biosynthesis CL(11:0/11:0/a-17:0/20:0) (SMP0257146)

Organism: Mus musculus
Category: Metabolite Pathway / Metabolic

## Description
Cardiolipin (CL) is an important component of the inner mitochondrial membrane where it constitutes about 20% of the total lipid composition. It is essential for the optimal function of numerous enzymes that are involved in mitochondrial energy metabolism (Wikipedia). Cardiolipin biosynthesis occurs mainly in the mitochondria, but there also exists an alternative synthesis route for CDP-diacylglycerol that takes place in the endoplasmic reticulum. This second route may supplement this pathway. All membrane-localized enzymes are coloured dark green in the image. First, dihydroxyacetone phosphate (or glycerone phosphate) from glycolysis is used by the cytosolic enzyme glycerol-3-phosphate dehydrogenase [NAD(+)] to synthesize sn-glycerol 3-phosphate. Second, the mitochondrial outer membrane enzyme glycerol-3-phosphate acyltransferase esterifies an acyl-group to the sn-1 position of sn-glycerol 3-phosphate to form 1-acyl-sn-glycerol 3-phosphate (lysophosphatidic acid or LPA). Third, the enzyme 1-acyl-sn-glycerol-3-phosphate acyltransferase converts LPA into phosphatidic acid (PA or 1,2-diacyl-sn-glycerol 3-phosphate) by esterifying an acyl-group to the sn-2 position of the glycerol backbone. PA is then transferred to the inner mitochondrial membrane to continue cardiolipin synthesis. Fourth, magnesium-dependent phosphatidate cytidylyltransferase catalyzes the conversion of PA into CDP-diacylglycerol. Fifth, CDP-diacylglycerol--glycerol-3-phosphate 3-phosphatidyltransferase synthesizes phosphatidylglycerophosphate (PGP). Sixth, phosphatidylglycerophosphatase and protein-tyrosine phosphatase dephosphorylates PGP to form phosphatidylglycerol (PG). Last, cardiolipin synthase catalyzes the synthesis of cardiolipin by transferring a phosphatidyl group from a second CDP-diacylglycerol to PG. It requires a divalent metal cation cofactor.

## Reactions among these elements
1. Dihydroxyacetone phosphate + NADH => Glycerol 3-phosphate + NAD; catalysed by Glycerol-3-phosphate dehydrogenase [NAD(+)], cytoplasmic (Gpd1)

## Proteins
Glycerol-3-phosphate dehydrogenase [NAD(+)], cytoplasmic (Gpd1, P13707); Glycerol-3-phosphate dehydrogenase [NAD(+)], cytoplasmic (Gpd1, Q5DTS5); 1-Acyl-sn-glycerol-3-phosphate acyltransferase epsilon (Agpat5, Q9D1E8); 1-acyl-sn-glycerol-3-phosphate acyltransferase epsilon (Agpat5, Q8CGN6); Phosphatidate cytidylyltransferase 2 (Cds2, Q99L43); Phosphatidate cytidylyltransferase 2 (Cds2, Q6NSU1); CDP-diacylglycerol--glycerol-3-phosphate 3-phosphatidyltransferase, mitochondrial (Pgs1, Q8BHF7); CDP-diacylglycerol--glycerol-3-phosphate 3-phosphatidyltransferase, mitochondrial (Pgs1, Q8R4R7); Phosphatidylglycerophosphatase and protein-tyrosine phosphatase 1 (Ptpmt1, Q66GT5); Phosphatidylglycerophosphatase and protein-tyrosine phosphatase 1 (Ptpmt1, Q9D622); Glycerol-3-phosphate acyltransferase

## Genes in the diagram
Gpam

## Metabolites
Coenzyme A; Cytidine monophosphate; Cytidine triphosphate; Dihydroxyacetone phosphate; Glycerol 3-phosphate; Hydrogen Ion; NAD; NADH; PG(16:0/16:0); Phosphate; Pyrophosphate; Undecanoyl-CoA; Water

## References
PMID 3027100, PMID 3755721, PMID 3015943, PMID 1721057, PMID 16682971, PMID 16141072